Phosphatidylcholine Biosynthesis PC(22:4(7Z,10Z,13Z,16Z)/24:0) (SMP0014909, PW015780)

Organism: Homo sapiens
Category: Metabolite Pathway / Metabolic

Steps
1. Ethanolamine + Adenosine triphosphate => Adenosine diphosphate + Hydrogen Ion + O-Phosphoethanolamine; catalyst: Choline kinase alpha (CHKA); EC 2.7.1.82
2. Cytidine triphosphate + O-Phosphoethanolamine => CDP-Ethanolamine + Pyrophosphate; catalyst: Ethanolamine-phosphate cytidylyltransferase (PCYT2); EC 2.7.7.14
3. DG(22:4(7Z,10Z,13Z,16Z)/24:0/0:0) + CDP-Ethanolamine => Cytidine monophosphate + PE(22:4(7Z,10Z,13Z,16Z)/24:0); catalyst: Choline/ethanolaminephosphotransferase 1 (CEPT1)
4. PE(22:4(7Z,10Z,13Z,16Z)/24:0) + S-Adenosylmethionine => S-Adenosylhomocysteine + PE-NMe(22:4(7Z,10Z,13Z,16Z)/24:0); catalyst: Phosphatidylethanolamine N-methyltransferase (PEMT)
5. PE-NMe(22:4(7Z,10Z,13Z,16Z)/24:0) + S-Adenosylmethionine => S-Adenosylhomocysteine + PE-NMe2(22:4(7Z,10Z,13Z,16Z)/24:0); catalyst: Phosphatidylethanolamine N-methyltransferase (PEMT); EC 2.1.1.71
6. PE-NMe2(22:4(7Z,10Z,13Z,16Z)/24:0) + S-Adenosylmethionine => S-Adenosylhomocysteine + PC(22:4(7Z,10Z,13Z,16Z)/24:0); catalyst: Phosphatidylethanolamine N-methyltransferase (PEMT); EC 2.1.1.71
7. Choline + Adenosine triphosphate => Adenosine diphosphate + Phosphorylcholine; catalyst: Choline kinase alpha (CHKA)
8. Cytidine triphosphate + Phosphorylcholine => CDP-Choline + Pyrophosphate; catalyst: Choline-phosphate cytidylyltransferase A (PCYT1A); EC 2.7.7.15
9. DG(22:4(7Z,10Z,13Z,16Z)/24:0/0:0) + CDP-Choline => Cytidine monophosphate + PC(22:4(7Z,10Z,13Z,16Z)/24:0) + Hydrogen Ion; catalyst: Choline/ethanolaminephosphotransferase 1 (CEPT1)
10. PS(22:4(7Z,10Z,13Z,16Z)/24:0) => PE(22:4(7Z,10Z,13Z,16Z)/24:0) + Carbon dioxide; catalyst: Phosphatidylserine decarboxylase proenzyme (PISD)

Proteins
Phosphatidylethanolamine N-methyltransferase (PEMT, Q9UBM1); Phosphatidylserine decarboxylase proenzyme (PISD, Q9UG56); Ethanolamine-phosphate cytidylyltransferase (PCYT2, Q99447); Choline/ethanolaminephosphotransferase 1 (CEPT1, Q9Y6K0); Choline kinase alpha (CHKA, P35790); Choline-phosphate cytidylyltransferase A (PCYT1A, P49585)

Metabolites
Adenosine diphosphate; Adenosine triphosphate; CDP-Choline; CDP-Ethanolamine; Carbon dioxide; Choline; Cytidine monophosphate; Cytidine triphosphate; DG(22:4(7Z,10Z,13Z,16Z)/24:0/0:0); Ethanolamine; Hydrogen Ion; O-Phosphoethanolamine; PC(22:4(7Z,10Z,13Z,16Z)/24:0); PE(22:4(7Z,10Z,13Z,16Z)/24:0); PE-NMe(22:4(7Z,10Z,13Z,16Z)/24:0); PE-NMe2(22:4(7Z,10Z,13Z,16Z)/24:0); PS(22:4(7Z,10Z,13Z,16Z)/24:0); Phosphorylcholine; Pyrophosphate; S-Adenosylhomocysteine; S-Adenosylmethionine

Description
Phosphatidylcholines (PC) are a class of phospholipids that incorporate a phosphocholine headgroup into a diacylglycerol backbone. They are the most abundant phospholipid in eukaryotic cell membranes and has both structural and signalling roles. In eukaryotes, there exist two phosphatidylcholine biosynthesis pathways: the Kennedy pathway and the methylation pathway. The Kennedy pathway begins with the direct phosphorylation of free choline into phosphocholine followed by conversion into CDP-choline and subsequently phosphatidylcholine. It is the major synthesis route in animals. The methylation pathway involves the 3 successive methylations of phosphatidylethanolamine to form phosphatidylcholine. The first reaction of the Kennedy pathway involves the cytosol-localized enzyme choline/ethanolamine kinase catalyzing the conversion of choline into phosphocholine. Second, choline-phosphate cytidylyltransferase, localized to the endoplasmic reticulum membrane, catalyzes the conversion of phosphocholine to CDP-choline. Last, choline/ethanolaminephosphotransferase catalyzes phosphatidylcholine biosynthesis from CDP-choline. It requires either magnesium or manganese ions as cofactors. A parallel Kennedy pathway forms phosphatidylethanolamine from ethanolamine - the only difference being a different enzyme, ethanolamine-phosphate cytidylyltransferase, catalyzing the second step. Phosphatidylethanolamine is also synthesized from phosphatidylserine in the mitochondrial membrane by phosphatidylserine decarboxylase. Phosphatidylethanolamine funnels into the methylation pathway in which phosphatidylethanolamine N-methyltransferase (PEMT) then catalyzes three sequential N-methylation steps to convert phosphatidylethanolamine to phosphatidylcholine. PEMT uses S-adenosyl-L-methionine as a methyl donor.

References
PMID 19915674, PMID 22791820, PMID 10893425, PMID 24387990, PMID 24387991, PMID 7918629, PMID 9083101, PMID 14702039